One subsystem of GCA_000024265.1 (dienerlab/2026_strain_course), a genome-scale metabolic model of an organism or community that the file does not name: 3 reactions and 1 gene.

1. NADPH:oxidized-thioredoxin oxidoreductase, EC 1.8.1.9
   H+ + NADPH + trdox => NADP + trdrd  (cytosol)
   Genes: CP001726_1_1888

2. L-cysteine,glutathione:NADP+ oxidoreductase (disulfide-forming), EC 1.8.1.9
   NADPH + S-Glutathionyl-L-cysteine => NADP + L-Cysteine + GSH  (cytosol)
   Genes: CP001726_1_1888

3. methaneselenol:NADP+ oxidoreductase, EC 1.8.1.9
   2 H+ + 2 NADPH + Methylselenic acid => 2 H2O + 2 NADP + Methaneselenol  (cytosol)
   Genes: CP001726_1_1888

Subsystem: thioredoxin pathway